One subsystem of EMBL GEMs Sutterella wadsworthensis 2 1 59BFAA, a genome-scale metabolic model of Sutterella wadsworthensis 2 1 59BFAA: 29 reactions and 19 genes.
The model file names no subsystems; reactions are grouped by the subsystem or pathway that their identifiers have in BiGG, VMH, KEGG or MetaCyc, so a group may be only a fragment of its pathway.

1. Murein D,D-endopeptidase (murein5px4p) (periplasm)
   H2O + Two disacharide linked murein units, pentapeptide crosslinked tetrapeptide (A2pm->D-ala) (middle of chain) → Two linked disacharide pentapeptide and tetrapeptide murein units (uncrosslinked, middle of chain)  (periplasm)
   Genes: WP_005435964.1 or WP_005436247.1

2. Murein D,D-endopeptidase (murein4px4px4p) (periplasm)
   H2O + Three disacharide linked murein units (tetrapeptide crosslinked tetrapeptide (A2pm->D-ala) & tetrapeptide corsslinked tetrapeptide (A2pm->D-ala)) (middle of chain) → Three disacharide linked murein units (tetrapeptide crosslinked tetrapeptide (A2pm->D-ala), one uncrosslinked tetrapaptide) (middle of chain)  (periplasm)
   Genes: WP_005435964.1 or WP_005436247.1

3. Murein lytic transglycosylase (murein4px4p4p) (periplasm)
   Three disacharide linked murein units (tetrapeptide crosslinked tetrapeptide (A2pm->D-ala), one uncrosslinked tetrapaptide) (middle of chain) → N-Acetyl-D-glucosamine(anhydrous)N-Acetylmuramyl-tetrapeptide + Two disacharide linked murein units, tetrapeptide corsslinked tetrapeptide (A2pm->D-ala) (middle of chain)  (periplasm)
   Genes: WP_005433119.1 or WP_005434049.1 or WP_005434362.1 or WP_005436076.1 or WP_005436151.1

4. N-Acetyl-D-glucosamine(anhydrous)N-Acetylmuramyl-tetrapeptide amidase (periplasm)
   N-Acetyl-D-glucosamine(anhydrous)N-Acetylmuramyl-tetrapeptide + H2O → L-alanine-D-glutamate-meso-2,6-diaminoheptanedioate-D-alanine + N-Acetyl-D-glucosamine(anhydrous)N-Acetylmuramic acid  (periplasm)
   Genes: WP_051009089.1

5. Tetrapeptide L,D-carboxypeptidase (periplasm)
   L-alanine-D-glutamate-meso-2,6-diaminoheptanedioate-D-alanine + H2O → L-alanine-D-glutamate-meso-2,6-diaminoheptanedioate + D-Alanine  (periplasm)

6. GlcNAc-anhMurNAc transport in via proton symport (periplasm)
   N-Acetyl-D-glucosamine(anhydrous)N-Acetylmuramic acid [periplasm] + H+ [periplasm] → N-Acetyl-D-glucosamine(anhydrous)N-Acetylmuramic acid [cytosol] + H+ [cytosol]
   Genes: WP_005434105.1

7. N-Acetyl-D-glucosamine(anhydrous)N-Acetylmuramyl beta -1,4-N-acetylglucosaminidase
   N-Acetyl-D-glucosamine(anhydrous)N-Acetylmuramic acid + H2O → N-Acetyl-D-glucosamine + 1,6-anhydrous-N-Acetylmuramate  (cytosol)
   Genes: WP_005433375.1

8. N-acetylglucosamine kinase, EC 2.7.1.59
   N-Acetyl-D-glucosamine + ATP → N-Acetyl-D-glucosamine 6-phosphate + ADP + H+  (cytosol)

9. 1,6-anhydrous-N-Acetylmuramate kinase
   1,6-anhydrous-N-Acetylmuramate + ATP + H2O → N-acetylmuramate 6-phosphate + ADP + H+  (cytosol)
   Genes: WP_005435914.1

10. GlcNAc-anhMurNAc tetrapeptide transport in via proton symport (periplasm)
   N-Acetyl-D-glucosamine(anhydrous)N-Acetylmuramyl-tetrapeptide [periplasm] + H+ [periplasm] → N-Acetyl-D-glucosamine(anhydrous)N-Acetylmuramyl-tetrapeptide [cytosol] + H+ [cytosol]
   Genes: WP_005434105.1

11. N-Acetyl-D-glucosamine(anhydrous)N-Acetylmuramyl-tetrapeptide amidase
   N-Acetyl-D-glucosamine(anhydrous)N-Acetylmuramyl-tetrapeptide + H2O → L-alanine-D-glutamate-meso-2,6-diaminoheptanedioate-D-alanine + N-Acetyl-D-glucosamine(anhydrous)N-Acetylmuramic acid  (cytosol)
   Genes: WP_005436060.1

12. Tetrapeptide L,D-carboxypeptidase
   L-alanine-D-glutamate-meso-2,6-diaminoheptanedioate-D-alanine + H2O → L-alanine-D-glutamate-meso-2,6-diaminoheptanedioate + D-Alanine  (cytosol)
   Genes: WP_005434814.1

13. UDP-N-acetylmuramate:L-alanyl-gamma-D-glutamyl-meso-diaminopimelate ligase
   L-alanine-D-glutamate-meso-2,6-diaminoheptanedioate + ATP + UDP-N-acetylmuramate → ADP + H+ + Phosphate + UDP-N-acetylmuramoyl-L-alanyl-D-gamma-glutamyl-meso-2,6-diaminopimelate  (cytosol)
   Genes: WP_005436070.1

14. UDP-N-acetylmuramate:L-alanyl-gamma-D-glutamyl-meso-diaminopimelate-D-alanine ligase
   L-alanine-D-glutamate-meso-2,6-diaminoheptanedioate-D-alanine + ATP + UDP-N-acetylmuramate → ADP + H+ + Phosphate + UDP-N-acetylmuramoyl-L-alanyl-D-gamma-glutamyl-meso-2,6-diaminopimelate-D-alanine  (cytosol)
   Genes: WP_005436070.1

15. UDP-N-acetylmuramoyl-L-alanyl-D-gamma-glutamyl-meso-2,6-diaminopimelate-D-alanine L,D-carboxypeptidase
   H2O + UDP-N-acetylmuramoyl-L-alanyl-D-gamma-glutamyl-meso-2,6-diaminopimelate-D-alanine → D-Alanine + UDP-N-acetylmuramoyl-L-alanyl-D-gamma-glutamyl-meso-2,6-diaminopimelate  (cytosol)
   Genes: WP_005434814.1

16. N-Acetyl-D-glucosamine(anhydrous)N-Acetylmuramyl-tetrapeptide L,D-carboxypeptidase
   N-Acetyl-D-glucosamine(anhydrous)N-Acetylmuramyl-tetrapeptide + H2O → D-Alanine + N-Acetyl-D-glucosamine(anhydrous)N-Acetylmuramyl-tripeptide  (cytosol)
   Genes: WP_005434814.1

17. N-Acetyl-D-glucosamine(anhydrous)N-Acetylmuramyl-tripeptide amidase
   N-Acetyl-D-glucosamine(anhydrous)N-Acetylmuramyl-tripeptide + H2O → L-alanine-D-glutamate-meso-2,6-diaminoheptanedioate + N-Acetyl-D-glucosamine(anhydrous)N-Acetylmuramic acid  (cytosol)
   Genes: WP_005436060.1

18. N-Acetyl-D-glucosamine(anhydrous)N-Acetylmuramyl-tripeptide beta -1,4-N-acetylglucosaminidase
   N-Acetyl-D-glucosamine(anhydrous)N-Acetylmuramyl-tripeptide + H2O → N-Acetyl-D-glucosamine + 1,6-anhydrous-N-Acetylmuramyl-tripeptide  (cytosol)
   Genes: WP_005433375.1

19. Anhydrous-N-Acetylmuramyl-tripeptide amidase
   1,6-anhydrous-N-Acetylmuramyl-tripeptide + H2O → L-alanine-D-glutamate-meso-2,6-diaminoheptanedioate + 1,6-anhydrous-N-Acetylmuramate  (cytosol)
   Genes: WP_005436060.1

20. N-Acetyl-D-glucosamine(anhydrous)N-Acetylmuramyl-tetrapeptide beta -1,4-N-acetylglucosaminidase
   N-Acetyl-D-glucosamine(anhydrous)N-Acetylmuramyl-tetrapeptide + H2O → N-Acetyl-D-glucosamine + 1,6-anhydrous-N-Acetylmuramyl-tetrapeptide  (cytosol)
   Genes: WP_005433375.1

21. Anhydrous-N-Acetylmuramyl-tetrapeptide amidase
   1,6-anhydrous-N-Acetylmuramyl-tetrapeptide + H2O → L-alanine-D-glutamate-meso-2,6-diaminoheptanedioate-D-alanine + 1,6-anhydrous-N-Acetylmuramate  (cytosol)
   Genes: WP_005436060.1

22. Anhydrous-N-Acetylmuramyl-tetrapeptide L,D-carboxypeptidase
   1,6-anhydrous-N-Acetylmuramyl-tetrapeptide + H2O → D-Alanine + 1,6-anhydrous-N-Acetylmuramyl-tripeptide  (cytosol)
   Genes: WP_005434814.1

23. Murein D,D-endopeptidase (murein4px4p) (periplasm)
   H2O + Two disacharide linked murein units, tetrapeptide corsslinked tetrapeptide (A2pm->D-ala) (middle of chain) → Two linked disacharide tetrapeptide murein units (uncrosslinked, middle of chain)  (periplasm)
   Genes: WP_005435964.1 or WP_005436247.1

24. Murein lytic transglycosylase (murein4p4p) (periplasm)
   Two linked disacharide tetrapeptide murein units (uncrosslinked, middle of chain) → 2 N-Acetyl-D-glucosamine(anhydrous)N-Acetylmuramyl-tetrapeptide  (periplasm)
   Genes: WP_005433119.1 or WP_005434049.1 or WP_005434362.1 or WP_005436076.1 or WP_005436151.1

25. Murein L,D-endopeptidase (murein5px3p) (periplasm)
   H2O + Two disacharide linked murein units, pentapeptide corsslinked tripeptide (A2pm->A2pm) (middle of chain) → Two linked disacharide pentapeptide and tripeptide murein units (uncrosslinked, middle of chain)  (periplasm)
   Genes: WP_005433792.1 or WP_005433994.1 or WP_005433998.1 or WP_005435915.1 or WP_005436483.1

26. Murein lytic transglycosylase (murein4p3p) (periplasm)
   Two linked disacharide tetrapeptide and tripeptide murein units (uncrosslinked, middle of chain) → N-Acetyl-D-glucosamine(anhydrous)N-Acetylmuramyl-tripeptide + N-Acetyl-D-glucosamine(anhydrous)N-Acetylmuramyl-tetrapeptide  (periplasm)
   Genes: WP_005433119.1 or WP_005434049.1 or WP_005434362.1 or WP_005436076.1 or WP_005436151.1

27. N-Acetyl-D-glucosamine(anhydrous)N-Acetylmuramyl-tripeptide amidase (periplasm)
   N-Acetyl-D-glucosamine(anhydrous)N-Acetylmuramyl-tripeptide + H2O → L-alanine-D-glutamate-meso-2,6-diaminoheptanedioate + N-Acetyl-D-glucosamine(anhydrous)N-Acetylmuramic acid  (periplasm)
   Genes: WP_051009089.1

28. GlcNAc-anhMurNAc tripeptide transport in via proton symport (periplasm)
   N-Acetyl-D-glucosamine(anhydrous)N-Acetylmuramyl-tripeptide [periplasm] + H+ [periplasm] → N-Acetyl-D-glucosamine(anhydrous)N-Acetylmuramyl-tripeptide [cytosol] + H+ [cytosol]
   Genes: WP_005434105.1

29. Murein lytic transglycosylase (murein3p3p) (periplasm)
   Two linked disacharide tripeptide murein units (uncrosslinked, middle of chain) → 2 N-Acetyl-D-glucosamine(anhydrous)N-Acetylmuramyl-tripeptide  (periplasm)
   Genes: WP_005433119.1 or WP_005434049.1 or WP_005434362.1 or WP_005436076.1 or WP_005436151.1

Genes: WP_005434814.1, WP_005436060.1, WP_051009089.1, WP_005433375.1, WP_005434105.1, WP_005435914.1, WP_005435964.1, WP_005436247.1, WP_005433792.1, WP_005433994.1, WP_005433998.1, WP_005435915.1, WP_005436483.1, WP_005433119.1, WP_005434049.1, WP_005434362.1, WP_005436076.1, WP_005436151.1, WP_005436070.1

Subsystem: Murein Recycling